# Metabolic pathways - Achromobacter sp. B7 (part 5 of 9)
KEGG pathway achb01100
Organism: Achromobacter sp. B7 (Prokaryotes > Bacteria > Betaproteobacteria > Achromobacter)
The steps and any description are KEGG's general ones. This genome's genes are matched to them by orthology.

Phenylacetate degradation, phenylaxetate => acetyl-CoA/succinyl-CoA (module M00878, partly present):
(4) 2-Oxepin-2(3H)-ylideneacetyl-CoA <=> 3-Oxo-5,6-dehydrosuberyl-CoA semialdehyde. Reaction R09836. No gene is listed for this step.
(5) 3-Oxo-5,6-dehydrosuberyl-CoA semialdehyde <=> 3-Oxo-5,6-dehydrosuberyl-CoA. Reaction R09820. No gene is listed for this step.
(6) 3-Oxo-5,6-dehydrosuberyl-CoA <=> 5-Carboxy-2-pentenoyl-CoA. 3-Oxo-5,6-dehydrosuberyl-CoA + CoA <=> 5-Carboxy-2-pentenoyl-CoA + Acetyl-CoA (R09839, EC 2.3.1.223). Catalysed by 2-(1,2-epoxy-1,2-dihydrophenyl)acetyl-CoA isomerase: DVB37_03985, paaB, DVB37_15930.
(7) 5-Carboxy-2-pentenoyl-CoA <=> (3S)-3-Hydroxyadipyl-CoA. 5-Carboxy-2-pentenoyl-CoA + H2O <=> (3S)-3-Hydroxyadipyl-CoA (R06942, EC 4.2.1.17). Catalysed by enoyl-CoA hydratase: DVB37_01735; 3-hydroxyacyl-CoA dehydrogenase / enoyl-CoA hydratase / 3-hydroxybutyryl-CoA epimerase: DVB37_18240.
(8) (3S)-3-Hydroxyadipyl-CoA <=> 3-Oxoadipyl-CoA. (3S)-3-Hydroxyadipyl-CoA + NAD+ <=> 3-Oxoadipyl-CoA + NADH + H+ (R06941, EC 1.1.1.157, 1.1.1.35). Catalysed by 3-hydroxybutyryl-CoA dehydrogenase: DVB37_01920, DVB37_09675, DVB37_17405, DVB37_25585; 3-hydroxyacyl-CoA dehydrogenase / enoyl-CoA hydratase / 3-hydroxybutyryl-CoA epimerase: DVB37_18240.
(9) 3-Oxoadipyl-CoA <=> Succinyl-CoA. Succinyl-CoA + Acetyl-CoA <=> CoA + 3-Oxoadipyl-CoA (R00829, EC 2.3.1.16). Catalysed by acetyl-CoA acyltransferase: DVB37_11710, DVB37_26005, DVB37_15895, DVB37_18255.

De novo pyrimidine biosynthesis, glutamine (+ PRPP) => UMP (module M00051, partly present):
(1) L-Glutamine <=> Carbamoyl phosphate. 2 ATP + L-Glutamine + HCO3- + H2O <=> 2 ADP + Orthophosphate + L-Glutamate + Carbamoyl phosphate (R00575, EC 6.3.5.5). Catalysed by carbamoyl-phosphate synthase large subunit: DVB37_21060; carbamoyl-phosphate synthase small subunit: DVB37_21065.
(2) Carbamoyl phosphate <=> N-Carbamoyl-L-aspartate. Carbamoyl phosphate + L-Aspartate <=> Orthophosphate + N-Carbamoyl-L-aspartate (R01397, EC 2.1.3.2). Catalysed by aspartate carbamoyltransferase catalytic subunit: DVB37_02500, DVB37_07415.
(3) N-Carbamoyl-L-aspartate <=> (S)-Dihydroorotate. (S)-Dihydroorotate + H2O <=> N-Carbamoyl-L-aspartate (R01993, EC 3.5.2.3). Catalysed by dihydroorotase: DVB37_02505, DVB37_03345.
(4) (S)-Dihydroorotate <=> Orotate. (S)-Dihydroorotate + Quinone <=> Orotate + Hydroquinone (R01868, EC 1.3.5.2). Catalysed by dihydroorotate dehydrogenase: DVB37_04560.
(5) Orotate + 5-Phospho-alpha-D-ribose 1-diphosphate <=> Orotidine 5'-phosphate. Orotidine 5'-phosphate + Diphosphate <=> Orotate + 5-Phospho-alpha-D-ribose 1-diphosphate (R01870, EC 2.4.2.10). Catalysed by orotate phosphoribosyltransferase: DVB37_26640.
(6) Orotidine 5'-phosphate <=> UMP. Orotidine 5'-phosphate <=> UMP + CO2 (R00965, EC 4.1.1.23). Catalysed by orotidine-5'-phosphate decarboxylase: pyrF (DVB37_23785).

Tryptophan metabolism, tryptophan => kynurenine => 2-aminomuconate (module M00038, partly present):
(1) L-Tryptophan <=> L-Formylkynurenine. Reaction R00678 (kynA), as in step 1 of module M00912.
(2) L-Formylkynurenine <=> L-Kynurenine. Reaction R01959 (DVB37_01985, DVB37_23440, DVB37_23445, kynB), as in step 2 of module M00912.
(3) L-Kynurenine <=> 3-Hydroxy-L-kynurenine. Reaction R01960. No gene is listed for this step.
(4) 3-Hydroxy-L-kynurenine <=> 3-Hydroxyanthranilate. Reaction R02668 (kynU), as in step 4 of module M00912.
(5) 3-Hydroxyanthranilate <=> 2-Amino-3-carboxymuconate semialdehyde. Reaction R02665 (DVB37_23695), as in step 5 of module M00912.
(6) 2-Amino-3-carboxymuconate semialdehyde <=> 2-Aminomuconate semialdehyde. 2-Amino-3-carboxymuconate semialdehyde <=> 2-Aminomuconate semialdehyde + CO2 (R04323, EC 4.1.1.45). Catalysed by aminocarboxymuconate-semialdehyde decarboxylase: DVB37_23700.
(7) 2-Aminomuconate semialdehyde <=> 2-Aminomuconate. 2-Aminomuconate semialdehyde + NAD+ + H2O <=> 2-Aminomuconate + H+ + NADH (R03889, EC 1.2.1.32). Catalysed by aminomuconate-semialdehyde/2-hydroxymuconate-6-semialdehyde dehydrogenase: DVB37_23455.

NAD biosynthesis, aspartate => quinolinate => NAD (module M00115, partly present):
(1) L-Aspartate <=> Iminoaspartate. L-Aspartate + NAD+ <=> Iminoaspartate + NADH + H+ (R07410, EC 1.4.1.21). Catalysed by aspartate dehydrogenase: DVB37_17320. Alternatively: L-Aspartate + NADP+ <=> Iminoaspartate + NADPH + H+ (R07407, EC 1.4.1.21). Catalysed by aspartate dehydrogenase: DVB37_17320.
(2) Iminoaspartate <=> Quinolinate. Reaction R04292. No gene is listed for this step.
(3) Quinolinate <=> Nicotinate D-ribonucleotide. Reaction R03348 (DVB37_02930), as in step 7 of module M00912.
(4) Nicotinate D-ribonucleotide <=> Deamino-NAD+. Reaction R03005 (nadD), as in step 8 of module M00912.
(5) Deamino-NAD+ <=> NAD+. Reaction R00189 (DVB37_19840), as in step 9 of module M00912. Alternatively: Reaction R00257 (DVB37_09985), as in step 9 of module M00912.

Nicotinate degradation, nicotinate => fumarate (module M00622, partly present):
(1) Nicotinate <=> 6-Hydroxynicotinate. Nicotinate + H2O + 2 Ferricytochrome <=> 6-Hydroxynicotinate + 2 Ferrocytochrome + 2 H+ (R09473, EC 1.17.2.1). Catalysed by nicotinate dehydrogenase subunit B: DVB37_25120.
(2) 6-Hydroxynicotinate <=> 2,5-Dihydroxypyridine. 6-Hydroxynicotinate + NADH + Oxygen + H+ <=> 2,5-Dihydroxypyridine + NAD+ + CO2 + H2O (R08764, EC 1.14.13.114). Catalysed by 6-hydroxynicotinate 3-monooxygenase: DVB37_25095.
(3) 2,5-Dihydroxypyridine <=> N-Formylmaleamic acid. 2,5-Dihydroxypyridine + Oxygen <=> N-Formylmaleamic acid (R09125, EC 1.13.11.9). Catalysed by 2,5-dihydroxypyridine 5,6-dioxygenase: DVB37_25110.
(4) N-Formylmaleamic acid <=> Maleamate. N-Formylmaleamic acid + H2O <=> Maleamate + Formate (R09126, EC 3.5.1.106). Catalysed by N-formylmaleamate deformylase: DVB37_25105.
(5) Maleamate <=> Maleic acid. Maleic acid + Ammonia <=> Maleamate + H2O (R03540, EC 3.5.1.107). Catalysed by maleamate amidohydrolase: DVB37_25115.
(6) Maleic acid <=> Fumarate (R01087, EC 5.2.1.1). Catalysed by maleate isomerase: DVB37_25100.

Thiamine biosynthesis, prokaryotes, AIR (+ DXP/tyrosine) => TMP/TPP (module M00127, partly present):
(1) Sulfur-carrier protein <=> Adenylyl-[sulfur-carrier protein]. Reaction R07459. No gene is listed for this step.
(2) Adenylyl-[sulfur-carrier protein] <=> Thiocarboxy-[sulfur-carrier protein]. Reaction R07461. No gene is listed for this step.
(3) New starting compound: L-Tyrosine <=> Iminoglycine. Reaction R10246. No gene is listed for this step.
(4) 1-Deoxy-D-xylulose 5-phosphate + Iminoglycine + Thiocarboxy-[sulfur-carrier protein] <=> 2-[(2R,5Z)-2-Carboxy-4-methylthiazol-5(2H)-ylidene]ethyl phosphate. 1-Deoxy-D-xylulose 5-phosphate + Iminoglycine + Thiocarboxy-[sulfur-carrier protein] <=> 2-[(2R,5Z)-2-Carboxy-4-methylthiazol-5(2H)-ylidene]ethyl phosphate + Sulfur-carrier protein + 2 H2O (R10247, EC 2.8.1.10). Catalysed by thiazole synthase: DVB37_02165.
(5) 2-[(2R,5Z)-2-Carboxy-4-methylthiazol-5(2H)-ylidene]ethyl phosphate <=> 2-(2-Carboxy-4-methylthiazol-5-yl)ethyl phosphate. Reaction R09977. No gene is listed for this step.
(6) New starting compound: Aminoimidazole ribotide <=> 4-Amino-2-methyl-5-(phosphooxymethyl)pyrimidine. Aminoimidazole ribotide + S-Adenosyl-L-methionine <=> 4-Amino-2-methyl-5-(phosphooxymethyl)pyrimidine + 5'-Deoxyadenosine + L-Methionine + Formate + CO (R03472, EC 4.1.99.17). Catalysed by phosphomethylpyrimidine synthase: thiC (DVB37_26135).
(7) 4-Amino-2-methyl-5-(phosphooxymethyl)pyrimidine <=> 4-Amino-5-hydroxymethyl-2-methylpyrimidine diphosphate. Reaction R04509 (thiD, DVB37_02480), as in step 3 of module M00899.
(8) 4-Amino-5-hydroxymethyl-2-methylpyrimidine diphosphate + 2-(2-Carboxy-4-methylthiazol-5-yl)ethyl phosphate <=> Thiamin monophosphate. 4-Amino-5-hydroxymethyl-2-methylpyrimidine diphosphate + 2-(2-Carboxy-4-methylthiazol-5-yl)ethyl phosphate <=> Thiamin monophosphate + Diphosphate + CO2 (R10712, EC 2.5.1.3). Catalysed by thiamine-phosphate pyrophosphorylase: DVB37_02475.
(9) Thiamin monophosphate <=> Thiamin diphosphate. ATP + Thiamin monophosphate <=> ADP + Thiamin diphosphate (R00617, EC 2.7.4.16). Catalysed by thiamine-monophosphate kinase: thiL (DVB37_23800).

Pyridoxal phosphate biosynthesis, erythrose-4P => pyridoxal-P (module M00124, partly present):
(1) D-Erythrose 4-phosphate <=> 4-Phospho-D-erythronate. Reaction R01825. No gene is listed for this step.
(2) 4-Phospho-D-erythronate <=> 2-Oxo-3-hydroxy-4-phosphobutanoate. Reaction R04210. No gene is listed for this step.
(3) 2-Oxo-3-hydroxy-4-phosphobutanoate <=> O-Phospho-4-hydroxy-L-threonine. O-Phospho-4-hydroxy-L-threonine + 2-Oxoglutarate <=> 2-Oxo-3-hydroxy-4-phosphobutanoate + L-Glutamate (R05085, EC 2.6.1.52). Catalysed by phosphoserine aminotransferase: DVB37_06780.
(4) O-Phospho-4-hydroxy-L-threonine <=> 2-Amino-3-oxo-4-phosphonooxybutyrate. O-Phospho-4-hydroxy-L-threonine + NAD+ <=> 2-Amino-3-oxo-4-phosphonooxybutyrate + NADH + H+ (R05681, EC 1.1.1.262). Catalysed by 4-hydroxythreonine-4-phosphate dehydrogenase: pdxA (DVB37_07330), DVB37_17505.
(5) 2-Amino-3-oxo-4-phosphonooxybutyrate <=> 3-Amino-2-oxopropyl phosphate. 2-Amino-3-oxo-4-phosphonooxybutyrate <=> 3-Amino-2-oxopropyl phosphate + CO2 (R07406, EC 1.1.1.262). Catalysed by 4-hydroxythreonine-4-phosphate dehydrogenase: pdxA, DVB37_17505.
(6) 3-Amino-2-oxopropyl phosphate <=> Pyridoxine phosphate. 3-Amino-2-oxopropyl phosphate + 1-Deoxy-D-xylulose 5-phosphate <=> Pyridoxine phosphate + Orthophosphate + 2 H2O (R05838, EC 2.6.99.2). Catalysed by pyridoxine 5-phosphate synthase: DVB37_17645.
(7) Pyridoxine phosphate <=> Pyridoxal phosphate. Pyridoxine phosphate + Oxygen <=> Hydrogen peroxide + Pyridoxal phosphate (R00278, EC 1.4.3.5). Catalysed by pyridoxamine 5'-phosphate oxidase: pdxH (DVB37_04140).

Trehalose biosynthesis, D-glucose-1P => trehalose (module M00565, partly present):
(1) D-Glucose 1-phosphate <=> ADP-glucose. Reaction R00948. No gene is listed for this step.
(2) ADP-glucose <=> Amylose. ADP-glucose + Amylose <=> ADP + Amylose (R02421, EC 2.4.1.21). Catalysed by starch synthase: glgA (DVB37_13730).
(3) Amylose <=> Starch (R02110, EC 2.4.1.18). Catalysed by 1,4-alpha-glucan branching enzyme: glgB (DVB37_13745).
(4) Starch <=> Maltodextrin. Starch + n H2O <=> (n+1) Maltodextrin (R11261, EC 3.2.1.68). Catalysed by isoamylase: glgX (DVB37_13750).
(5) Maltodextrin <=> 1-alpha-D-[(1->4)-alpha-D-Glucosyl](n-1)-alpha-D-glucopyranoside (R01824, EC 5.4.99.15). Catalysed by (1->4)-alpha-D-glucan 1-alpha-D-glucosylmutase: treY (DVB37_13765).
(6) 1-alpha-D-[(1->4)-alpha-D-Glucosyl](n-1)-alpha-D-glucopyranoside <=> alpha,alpha-Trehalose. 1-alpha-D-[(1->4)-alpha-D-Glucosyl](n-1)-alpha-D-glucopyranoside + H2O <=> alpha,alpha-Trehalose + Maltodextrin (R11256, EC 3.2.1.141). Catalysed by maltooligosyltrehalose trehalohydrolase: treZ (DVB37_13755).

Pyrimidine deoxyribonucleotide biosynthesis, UDP => dTTP (module M00938, partly present):
(1) UDP <=> dUDP. Reaction R02018 (DVB37_02695, DVB37_02690), as in step 7 of module M00053.
(2) dUDP <=> dUTP. Reaction R02331 (DVB37_08590), as in step 8 of module M00053.
(3) dUTP <=> dUMP. Reaction R02100. No gene is listed for this step.
(4) dUMP <=> dTMP. dUMP + 5,10-Methylenetetrahydrofolate <=> Dihydrofolate + dTMP (R02101, EC 2.1.1.45). Catalysed by thymidylate synthase: DVB37_24140.
(5) dTMP <=> dTDP. ATP + dTMP <=> ADP + dTDP (R02094, EC 2.7.4.9). Catalysed by dTMP kinase: DVB37_10895.
(6) dTDP <=> dTTP. ATP + dTDP <=> ADP + dTTP (R02093, EC 2.7.4.6). Catalysed by nucleoside-diphosphate kinase: DVB37_08590.

Pyrimidine degradation, uracil => beta-alanine, thymine => 3-aminoisobutanoate (module M00046, partly present):
(1) Uracil <=> 5,6-Dihydrouracil. Reaction R00978 or R00977. No gene is listed for this step.
(2) 5,6-Dihydrouracil <=> 3-Ureidopropionate. 5,6-Dihydrouracil + H2O <=> 3-Ureidopropionate (R02269, EC 3.5.2.2). Catalysed by dihydropyrimidinase: hydA (DVB37_19285), hydA (DVB37_27555).
(3) 3-Ureidopropionate <=> beta-Alanine. 3-Ureidopropionate + H2O <=> beta-Alanine + CO2 + Ammonia (R00905, EC 3.5.1.6). Catalysed by beta-ureidopropionase / N-carbamoyl-L-amino-acid hydrolase: uraD (DVB37_06450), DVB37_08990, DVB37_09530, DVB37_13955.
(4) New starting compound: Thymine <=> (R)-5,6-Dihydrothymine. Reaction R01415 or R11026. No gene is listed for this step.
(5) (R)-5,6-Dihydrothymine <=> (R)-3-Ureidoisobutyrate. (R)-5,6-Dihydrothymine + H2O <=> (R)-3-Ureidoisobutyrate (R03055, EC 3.5.2.2). Catalysed by dihydropyrimidinase: hydA.
(6) (R)-3-Ureidoisobutyrate <=> (R)-3-Amino-2-methylpropanoate. (R)-3-Ureidoisobutyrate + H2O <=> (R)-3-Amino-2-methylpropanoate + CO2 + Ammonia (R04666, EC 3.5.1.6). Catalysed by beta-ureidopropionase / N-carbamoyl-L-amino-acid hydrolase: uraD, DVB37_08990, DVB37_09530, DVB37_13955.

Glucuronate degradation, glucuronate => pyruvate + glyceraldehyde-3P (module M00061, partly present):
(1) D-Glucuronate <=> D-Fructuronate. Reaction R01482. No gene is listed for this step.
(2) D-Fructuronate <=> D-Mannonate. D-Mannonate + NAD+ <=> D-Fructuronate + NADH + H+ (R02454, EC 1.1.1.57). Catalysed by fructuronate reductase: DVB37_02215, DVB37_23735.
(3) D-Mannonate <=> 2-Dehydro-3-deoxy-D-gluconate. D-Mannonate <=> 2-Dehydro-3-deoxy-D-gluconate + H2O (R05606, EC 4.2.1.8). Catalysed by mannonate dehydratase: DVB37_23665; mannonate dehydratase: DVB37_02210.
(4) 2-Dehydro-3-deoxy-D-gluconate <=> 2-Dehydro-3-deoxy-6-phospho-D-gluconate. ATP + 2-Dehydro-3-deoxy-D-gluconate <=> ADP + 2-Dehydro-3-deoxy-6-phospho-D-gluconate (R01541, EC 2.7.1.45). Catalysed by 2-dehydro-3-deoxygluconokinase: DVB37_04220.
(5) 2-Dehydro-3-deoxy-6-phospho-D-gluconate <=> Pyruvate + D-Glyceraldehyde 3-phosphate. 2-Dehydro-3-deoxy-6-phospho-D-gluconate <=> D-Glyceraldehyde 3-phosphate + Pyruvate (R05605, EC 4.1.2.14). Catalysed by 2-dehydro-3-deoxyphosphogluconate aldolase / (4S)-4-hydroxy-2-oxoglutarate aldolase: eda (DVB37_04215).

Pantothenate biosynthesis, valine/L-aspartate => pantothenate (module M00119, partly present):
(1) L-Valine <=> 3-Methyl-2-oxobutanoic acid. Reaction R01214 (DVB37_05800), as in step 5 of module M00019.
(2) 3-Methyl-2-oxobutanoic acid <=> 2-Dehydropantoate. Reaction R01226. No gene is listed for this step.
(3) 2-Dehydropantoate <=> (R)-Pantoate. (R)-Pantoate + NADP+ <=> 2-Dehydropantoate + NADPH + H+ (R02472, EC 1.1.1.169). Catalysed by 2-dehydropantoate 2-reductase: DVB37_00235, DVB37_19525, DVB37_19955.
(4) New starting compound: L-Aspartate <=> beta-Alanine. L-Aspartate <=> beta-Alanine + CO2 (R00489, EC 4.1.1.11). Catalysed by aspartate 1-decarboxylase: DVB37_08470.
(5) (R)-Pantoate + beta-Alanine <=> Pantothenate. ATP + (R)-Pantoate + beta-Alanine <=> AMP + Diphosphate + Pantothenate (R02473, EC 6.3.2.1). Catalysed by pantoate--beta-alanine ligase: DVB37_02260.

Homoprotocatechuate degradation, homoprotocatechuate => 2-oxohept-3-enedioate (module M00533, partly present):
(1) 3,4-Dihydroxyphenylacetate <=> 2-Hydroxy-5-carboxymethylmuconate semialdehyde. 3,4-Dihydroxyphenylacetate + Oxygen <=> 2-Hydroxy-5-carboxymethylmuconate semialdehyde (R03303, EC 1.13.11.15). Catalysed by 3,4-dihydroxyphenylacetate 2,3-dioxygenase: hpaD (DVB37_16865).
(2) 2-Hydroxy-5-carboxymethylmuconate semialdehyde <=> 5-Carboxymethyl-2-hydroxymuconate. 2-Hydroxy-5-carboxymethylmuconate semialdehyde + NAD+ + H2O <=> 5-Carboxymethyl-2-hydroxymuconate + NADH + H+ (R04418, EC 1.2.1.60). Catalysed by 5-carboxymethyl-2-hydroxymuconic-semialdehyde dehydrogenase: hpaE (DVB37_16870).
(3) 5-Carboxymethyl-2-hydroxymuconate <=> 5-Carboxy-2-oxohept-3-enedioate. Reaction R04379. No gene is listed for this step.
(4) 5-Carboxy-2-oxohept-3-enedioate <=> 2-Hydroxyhepta-2,4-dienedioate. 5-Carboxy-2-oxohept-3-enedioate <=> 2-Hydroxyhepta-2,4-dienedioate + CO2 (R04380, EC 4.1.1.68). Catalysed by 5-oxopent-3-ene-1,2,5-tricarboxylate decarboxylase / 2-hydroxyhepta-2,4-diene-1,7-dioate isomerase: DVB37_16875, DVB37_16880.
(5) 2-Hydroxyhepta-2,4-dienedioate <=> 2-Oxohept-3-enedioate. 2-Oxohept-3-enedioate <=> 2-Hydroxyhepta-2,4-dienedioate (R04134, EC 5.3.3.-). Catalysed by 5-oxopent-3-ene-1,2,5-tricarboxylate decarboxylase / 2-hydroxyhepta-2,4-diene-1,7-dioate isomerase: DVB37_16875, DVB37_16880.

Benzoate degradation, cyclohexanecarboxylic acid =>pimeloyl-CoA (module M00540, partly present):
(1) Cyclohexane-1-carboxylate <=> Cyclohexane-1-carbonyl-CoA. Cyclohexane-1-carboxylate + CoA + ATP <=> Cyclohexane-1-carbonyl-CoA + AMP + Diphosphate (R05620, EC 6.2.1.-). Catalysed by cyclohexanecarboxylate-CoA ligase: aliA (DVB37_17140).
(2) Cyclohexane-1-carbonyl-CoA <=> Cyclohex-1-ene-1-carbonyl-CoA. Cyclohexane-1-carbonyl-CoA + Acceptor <=> Cyclohex-1-ene-1-carbonyl-CoA + Reduced acceptor (R05619, EC 1.3.-.-). Catalysed by cyclohexanecarboxyl-CoA dehydrogenase: aliB (DVB37_17145).
(3) Cyclohex-1-ene-1-carbonyl-CoA <=> 2-Hydroxycyclohexane-1-carbonyl-CoA. Reaction R05600. No gene is listed for this step.
(4) 2-Hydroxycyclohexane-1-carbonyl-CoA <=> 2-Oxocyclohexane-1-carbonyl-CoA. 2-Hydroxycyclohexane-1-carbonyl-CoA + NAD+ <=> 2-Oxocyclohexane-1-carbonyl-CoA + NADH + H+ (R05582, EC 1.1.1.-). Catalysed by 2-hydroxycyclohexanecarboxyl-CoA dehydrogenase: badH (DVB37_17155).
(5) 2-Oxocyclohexane-1-carbonyl-CoA <=> Pimeloyl-CoA. 2-Oxocyclohexane-1-carbonyl-CoA + H2O <=> Pimeloyl-CoA (R05592, EC 3.1.2.-). Catalysed by 2-ketocyclohexanecarboxyl-CoA hydrolase: badI (DVB37_17150).

Purine degradation, xanthine => urea (module M00546, partly present):
(1) Xanthine <=> Urate. Reaction R02103 (DVB37_19060, DVB37_19065, DVB37_19070), as in step 7 of module M00958.
(2) Urate <=> 5-Hydroxyisourate. Urate + NADH + H+ + Oxygen <=> 5-Hydroxyisourate + NAD+ + H2O (R09514, EC 1.14.13.113). Catalysed by FAD-dependent urate hydroxylase: DVB37_11275.
(3) 5-Hydroxyisourate <=> 5-Hydroxy-2-oxo-4-ureido-2,5-dihydro-1H-imidazole-5-carboxylate. 5-Hydroxyisourate + H2O <=> 5-Hydroxy-2-oxo-4-ureido-2,5-dihydro-1H-imidazole-5-carboxylate (R06601, EC 3.5.2.17). Catalysed by 5-hydroxyisourate hydrolase: uraH (DVB37_06460).
(4) 5-Hydroxy-2-oxo-4-ureido-2,5-dihydro-1H-imidazole-5-carboxylate <=> (S)-Allantoin. Reaction R06604. No gene is listed for this step.
(5) (S)-Allantoin <=> Allantoate. (S)-Allantoin + H2O <=> Allantoate (R02425, EC 3.5.2.5). Catalysed by allantoinase: DVB37_11090; allantoinase: puuE (DVB37_06455).
(6) Allantoate <=> Urea. Reaction R02422. No gene is listed for this step.

Benzoate degradation, benzoate => catechol / methylbenzoate => methylcatechol (module M00551, partly present):
(1) Benzoate <=> (1R,6S)-1,6-Dihydroxycyclohexa-2,4-diene-1-carboxylate. Reaction R05621. No gene is listed for this step.
(2) (1R,6S)-1,6-Dihydroxycyclohexa-2,4-diene-1-carboxylate <=> Catechol. (1R,6S)-1,6-Dihydroxycyclohexa-2,4-diene-1-carboxylate + NAD+ <=> Catechol + NADH + CO2 + H+ (R00813, EC 1.3.1.25). Catalysed by dihydroxycyclohexadiene carboxylate dehydrogenase: DVB37_15210.
(3) New starting compound: Toluate <=> cis-1,2-Dihydroxy-4-methylcyclohexa-3,5-diene-1-carboxylate. Reaction R05290. No gene is listed for this step.
(4) cis-1,2-Dihydroxy-4-methylcyclohexa-3,5-diene-1-carboxylate <=> 4-Methylcatechol. cis-1,2-Dihydroxy-4-methylcyclohexa-3,5-diene-1-carboxylate + NAD+ <=> 4-Methylcatechol + CO2 + NADH + H+ (R05292, EC 1.3.1.67). Catalysed by dihydroxycyclohexadiene carboxylate dehydrogenase: DVB37_15210.
(5) New starting compound: o-Toluate <=> 1,2-Dihydroxy-6-methylcyclohexa-3,5-dienecarboxylate. Reaction R05428. No gene is listed for this step.
(6) 1,2-Dihydroxy-6-methylcyclohexa-3,5-dienecarboxylate <=> 2,3-Dihydroxytoluene. 1,2-Dihydroxy-6-methylcyclohexa-3,5-dienecarboxylate + NAD+ <=> 2,3-Dihydroxytoluene + NADH + CO2 + H+ (R05314, EC 1.3.1.68). Catalysed by dihydroxycyclohexadiene carboxylate dehydrogenase: DVB37_15210.
(7) New starting compound: m-Methylbenzoate <=> 1,6-Dihydroxy-5-methylcyclohexa-2,4-dienecarboxylate. Reaction R05665. No gene is listed for this step.
(8) 1,6-Dihydroxy-5-methylcyclohexa-2,4-dienecarboxylate <=> 2,3-Dihydroxytoluene. 1,6-Dihydroxy-5-methylcyclohexa-2,4-dienecarboxylate + NAD+ <=> 2,3-Dihydroxytoluene + CO2 + NADH + H+ (R05309, EC 1.3.1.-). Catalysed by dihydroxycyclohexadiene carboxylate dehydrogenase: DVB37_15210.

Hydroxyproline degradation, trans-4-hydroxy-L-proline => 2-oxoglutarate (module M00948, partly present):
(1) Hydroxyproline <=> cis-4-Hydroxy-D-proline (R03296, EC 5.1.1.8). Catalysed by 4-hydroxyproline epimerase: DVB37_06545.
(2) cis-4-Hydroxy-D-proline <=> 1-Pyrroline-4-hydroxy-2-carboxylate. cis-4-Hydroxy-D-proline + Acceptor <=> 1-Pyrroline-4-hydroxy-2-carboxylate + Reduced acceptor (R11428, EC 1.5.99.-). Catalysed by D-hydroxyproline dehydrogenase subunit beta: DVB37_06540; D-hydroxyproline dehydrogenase subunit alpha: DVB37_06535.
(3) 1-Pyrroline-4-hydroxy-2-carboxylate <=> 2,5-Dioxopentanoate. 1-Pyrroline-4-hydroxy-2-carboxylate + H2O <=> 2,5-Dioxopentanoate + Ammonia (R02280, EC 3.5.4.22). Catalysed by 1-pyrroline-4-hydroxy-2-carboxylate deaminase: DVB37_03075, DVB37_06550.
(4) 2,5-Dioxopentanoate <=> 2-Oxoglutarate. 2,5-Dioxopentanoate + NADP+ + H2O <=> 2-Oxoglutarate + NADPH + H+ (R00264, EC 1.2.1.26, 1.2.1.3). Catalysed by aldehyde dehydrogenase (NAD+): DVB37_09895, DVB37_24550; 2,5-dioxopentanoate dehydrogenase: DVB37_14055, DVB37_23630.

GABA (gamma-Aminobutyrate) shunt (module M00027, partly present):
(1) L-Glutamate <=> 4-Aminobutanoate. Reaction R00261. No gene is listed for this step.
(2) 4-Aminobutanoate <=> Succinate semialdehyde. 4-Aminobutanoate + 2-Oxoglutarate <=> Succinate semialdehyde + L-Glutamate (R01648, EC 2.6.1.19). Catalysed by 4-aminobutyrate aminotransferase: DVB37_18090.
(3) Succinate semialdehyde <=> Succinate. Succinate semialdehyde + NAD+ + H2O <=> Succinate + NADH + H+ (R00713, EC 1.2.1.16). Catalysed by succinate-semialdehyde dehydrogenase / glutarate-semialdehyde dehydrogenase: DVB37_00420, DVB37_18095, DVB37_27840. Alternatively: Succinate semialdehyde + NADP+ + H2O <=> Succinate + NADPH + H+ (R00714, EC 1.2.1.16, 1.2.1.79). Catalysed by succinate-semialdehyde dehydrogenase / glutarate-semialdehyde dehydrogenase: DVB37_00420, DVB37_18095, DVB37_27840.

Methionine degradation (module M00035, partly present):
(1) L-Methionine <=> S-Adenosyl-L-methionine. Orthophosphate + Diphosphate + S-Adenosyl-L-methionine <=> ATP + L-Methionine + H2O (R00177, EC 2.5.1.6). Catalysed by S-adenosylmethionine synthetase: DVB37_27010.
(2) S-Adenosyl-L-methionine <=> S-Adenosyl-L-homocysteine. S-Adenosyl-L-methionine + DNA cytosine <=> S-Adenosyl-L-homocysteine + 5-Methylcytosine in DNA (R04858, EC 2.1.1.37). Catalysed by DNA (cytosine-5)-methyltransferase 1: DVB37_16430, DVB37_25005.
(3) S-Adenosyl-L-homocysteine <=> L-Homocysteine. S-Adenosyl-L-homocysteine + H2O <=> Adenosine + L-Homocysteine (R00192, EC 3.13.2.1). Catalysed by adenosylhomocysteinase: DVB37_26865.
(4) L-Serine + L-Homocysteine <=> L-Cystathionine. Reaction R01290. No gene is listed for this step.

GABA biosynthesis, prokaryotes, putrescine => GABA (module M00136, partly present):
(1) Putrescine <=> gamma-L-Glutamylputrescine. Reaction R07414. No gene is listed for this step.
(2) gamma-L-Glutamylputrescine <=> gamma-Glutamyl-gamma-aminobutyraldehyde. gamma-L-Glutamylputrescine + H2O + Oxygen <=> gamma-Glutamyl-gamma-aminobutyraldehyde + Ammonia + Hydrogen peroxide (R07415, EC 1.4.3.-). Catalysed by gamma-glutamylputrescine oxidase: DVB37_19205, DVB37_24720.
(3) gamma-Glutamyl-gamma-aminobutyraldehyde <=> 4-(L-gamma-Glutamylamino)butanoate. gamma-Glutamyl-gamma-aminobutyraldehyde + NAD+ + H2O <=> 4-(L-gamma-Glutamylamino)butanoate + NADH + H+ (R07417, EC 1.2.1.99). Catalysed by 4-(gamma-glutamylamino)butanal dehydrogenase: DVB37_13960. Alternatively: gamma-Glutamyl-gamma-aminobutyraldehyde + NADP+ + H2O <=> 4-(L-gamma-Glutamylamino)butanoate + NADPH + H+ (R07418, EC 1.2.1.99). Catalysed by 4-(gamma-glutamylamino)butanal dehydrogenase: DVB37_13960.
(4) 4-(L-gamma-Glutamylamino)butanoate <=> 4-Aminobutanoate. Reaction R07419. No gene is listed for this step.

C1-unit interconversion, prokaryotes (module M00140, partly present):
(1) Tetrahydrofolate <=> 5,10-Methylenetetrahydrofolate. Reaction R00945 (DVB37_02840, DVB37_04620), as in step 4 of module M00975.
(2) 5,10-Methylenetetrahydrofolate <=> 5,10-Methenyltetrahydrofolate. 5,10-Methylenetetrahydrofolate + NADP+ <=> 5,10-Methenyltetrahydrofolate + NADPH (R01220, EC 1.5.1.5). Catalysed by methylenetetrahydrofolate dehydrogenase (NADP+) / methenyltetrahydrofolate cyclohydrolase: folD (DVB37_10280).
(3) 5,10-Methenyltetrahydrofolate <=> 10-Formyltetrahydrofolate. 5,10-Methenyltetrahydrofolate + H2O <=> 10-Formyltetrahydrofolate + H+ (R01655, EC 3.5.4.9). Catalysed by methylenetetrahydrofolate dehydrogenase (NADP+) / methenyltetrahydrofolate cyclohydrolase: folD.
(4) 10-Formyltetrahydrofolate <=> Tetrahydrofolate. Reaction R00943. No gene is listed for this step.

Assimilatory sulfate reduction, sulfate => H2S (module M00176, partly present):
(1) Sulfate <=> Adenylyl sulfate. ATP + Sulfate <=> Diphosphate + Adenylyl sulfate (R00529, EC 2.7.7.4). Catalysed by sulfate adenylyltransferase subunit 1: DVB37_06925; sulfate adenylyltransferase subunit 2: cysD (DVB37_06920).
(2) Adenylyl sulfate <=> 3'-Phosphoadenylyl sulfate. Reaction R00509. No gene is listed for this step.
(3) 3'-Phosphoadenylyl sulfate <=> Sulfite. Thioredoxin + 3'-Phosphoadenylyl sulfate <=> Thioredoxin disulfide + Sulfite + Adenosine 3',5'-bisphosphate (R02021, EC 1.8.4.8). Catalysed by phosphoadenosine phosphosulfate reductase: DVB37_06915.
(4) Sulfite <=> Hydrogen sulfide. Hydrogen sulfide + 3 NADP+ + 3 H2O <=> Sulfite + 3 NADPH + 3 H+ (R00858, EC 1.8.1.2). Catalysed by sulfite reductase (NADPH) flavoprotein alpha-component: DVB37_16945; sulfite reductase (NADPH) hemoprotein beta-component: DVB37_25675.

Isoleucine biosynthesis, pyruvate => 2-oxobutanoate (module M00535, partly present):
(1) Pyruvate <=> (R)-2-Methylmalate. Reaction R07399. No gene is listed for this step.
(2) (R)-2-Methylmalate <=> 2-Methylmaleate. (R)-2-Methylmalate <=> 2-Methylmaleate + H2O (R03896, EC 4.2.1.35). Catalysed by 3-isopropylmalate/(R)-2-methylmalate dehydratase large subunit: leuC, DVB37_10180; 3-isopropylmalate/(R)-2-methylmalate dehydratase small subunit: leuD, DVB37_10185.
(3) 2-Methylmaleate <=> D-erythro-3-Methylmalate. 2-Methylmaleate + H2O <=> D-erythro-3-Methylmalate (R03898, EC 4.2.1.35). Catalysed by 3-isopropylmalate/(R)-2-methylmalate dehydratase large subunit: leuC, DVB37_10180; 3-isopropylmalate/(R)-2-methylmalate dehydratase small subunit: leuD, DVB37_10185.
(4) D-erythro-3-Methylmalate <=> 2-Oxobutanoate. 2-Oxobutanoate + CO2 + NADH + H+ <=> D-erythro-3-Methylmalate + NAD+ (R00994, EC 1.1.1.85). Catalysed by 3-isopropylmalate dehydrogenase: leuB.

Guanine ribonucleotide degradation, GMP => Urate (module M00959, partly present):
(1) GMP <=> Guanosine. GMP + H2O <=> Guanosine + Orthophosphate (R01227, EC 3.1.3.5). Catalysed by 5'-nucleotidase: DVB37_25480; 5'/3'-nucleotidase: surE.
(2) Guanosine <=> Guanine. Guanosine + Orthophosphate <=> Guanine + alpha-D-Ribose 1-phosphate (R02147, EC 2.4.2.1). Catalysed by purine-nucleoside/S-methyl-5'-thioadenosine phosphorylase / adenosine deaminase: pgeF.
(3) Guanine <=> Xanthine. Reaction R01676. No gene is listed for this step.
(4) Xanthine <=> Urate. Reaction R02103 (DVB37_19060, DVB37_19065, DVB37_19070), as in step 7 of module M00958.

C10-C20 isoprenoid biosynthesis, bacteria (module M00364, partly present):
(1) Dimethylallyl diphosphate + Isopentenyl diphosphate <=> Geranyl diphosphate. Dimethylallyl diphosphate + Isopentenyl diphosphate <=> Diphosphate + Geranyl diphosphate (R01658, EC 2.5.1.1). Catalysed by farnesyl diphosphate synthase: DVB37_07275.
(2) Geranyl diphosphate + Isopentenyl diphosphate <=> trans,trans-Farnesyl diphosphate. Geranyl diphosphate + Isopentenyl diphosphate <=> Diphosphate + trans,trans-Farnesyl diphosphate (R02003, EC 2.5.1.10). Catalysed by farnesyl diphosphate synthase: DVB37_07275.
(3) trans,trans-Farnesyl diphosphate + Isopentenyl diphosphate <=> Geranylgeranyl diphosphate. Reaction R02061. No gene is listed for this step.

UDP-Glc biosynthesis, Glc => UDP-Glc (module M00549, partly present):
(1) alpha-D-Glucose <=> alpha-D-Glucose 6-phosphate. Reaction R01786 or R02189. No gene is listed for this step.
(2) alpha-D-Glucose 6-phosphate <=> D-Glucose 1-phosphate. D-Glucose 1-phosphate <=> alpha-D-Glucose 6-phosphate (R00959, EC 5.4.2.2). Catalysed by phosphomannomutase / phosphoglucomutase: DVB37_18125, DVB37_24075.
(3) D-Glucose 1-phosphate <=> UDP-glucose. UTP + D-Glucose 1-phosphate <=> Diphosphate + UDP-glucose (R00289, EC 2.7.7.9). Catalysed by UTP--glucose-1-phosphate uridylyltransferase: galU (DVB37_04490), galU (DVB37_19845).

GDP-DDmanHep biosynthesis, sedoheptulose-7P => GDP-DDmanHep (module M01028, partly present):
(1) Sedoheptulose 7-phosphate <=> D-glycero-alpha-D-manno-Heptose 7-phosphate (R09769, EC 5.3.1.28). Catalysed by D-sedoheptulose 7-phosphate isomerase: DVB37_26555.
(2) D-glycero-alpha-D-manno-Heptose 7-phosphate <=> D-glycero-alpha-D-manno-Heptose 1,7-bisphosphate. Reaction R09770. No gene is listed for this step.
(3) D-glycero-alpha-D-manno-Heptose 1,7-bisphosphate <=> D-glycero-alpha-D-manno-Heptose 1-phosphate. D-glycero-alpha-D-manno-Heptose 1,7-bisphosphate + H2O <=> D-glycero-alpha-D-manno-Heptose 1-phosphate + Orthophosphate (R09771, EC 3.1.3.83). Catalysed by D-glycero-D-manno-heptose 1,7-bisphosphate phosphatase: DVB37_03885, DVB37_19790.
(4) D-glycero-alpha-D-manno-Heptose 1-phosphate <=> GDP-D-glycero-alpha-D-manno-heptose. Reaction R09772. No gene is listed for this step.

UDP-Xyl/L-Ara biosynthesis, UDP-Glc => UDP-Xyl => UDP-L-Ala (module M00997, partly present):
(1) UDP-glucose <=> UDP-glucuronate. UDP-glucose + H2O + 2 NAD+ <=> UDP-glucuronate + 2 NADH + 2 H+ (R00286, EC 1.1.1.22). Catalysed by UDPglucose 6-dehydrogenase: DVB37_01100.
(2) UDP-glucuronate <=> UDP-D-xylose. UDP-glucuronate <=> UDP-D-xylose + CO2 (R01384, EC 4.1.1.35). Catalysed by UDP-glucuronate decarboxylase: DVB37_19760.
(3) UDP-D-xylose <=> UDP-L-arabinose. Reaction R01473. No gene is listed for this step.

Dimethylsulfoniopropionate (DMSP) degradation, demethylation pathway, DMSP => methanethiol (module M00990, partly present):
(1) S,S-Dimethyl-beta-propiothetin <=> 3-(Methylthio)propanoate. Reaction R10333. No gene is listed for this step.
(2) 3-(Methylthio)propanoate <=> 3-(Methylthio)propanoyl-CoA. ATP + 3-(Methylthio)propanoate + CoA <=> AMP + Diphosphate + 3-(Methylthio)propanoyl-CoA (R10820, EC 6.2.1.44). Catalysed by 3-(methylthio)propionyl---CoA ligase: DVB37_09460.
(3) 3-(Methylthio)propanoyl-CoA <=> 3-(Methylthio)acryloyl-CoA. 3-(Methylthio)propanoyl-CoA + Acceptor <=> 3-(Methylthio)acryloyl-CoA + Reduced acceptor (R11130, EC 1.3.99.41). Catalysed by 3-(methylsulfanyl)propanoyl-CoA dehydrogenase: DVB37_06885, DVB37_09455.
(4) 3-(Methylthio)acryloyl-CoA <=> Methanethiol + Acetaldehyde. Reaction R10936. No gene is listed for this step.

Further reactions:
* (25R)-3alpha,7alpha,12alpha-Trihydroxy-5beta-cholestan-26-oyl-CoA <=> (25S)-3alpha,7alpha,12alpha-Trihydroxy-5beta-cholestan-26-oyl-CoA (R08734, EC 5.1.99.4). Catalysed by alpha-methylacyl-CoA racemase: DVB37_20010.
* (25R)-3alpha,7alpha-Dihydroxy-5beta-cholestanoyl-CoA <=> (25S)-3alpha,7alpha-Dihydroxy-5beta-cholestanoyl-CoA (R08739, EC 5.1.99.4). Catalysed by alpha-methylacyl-CoA racemase: DVB37_20010.
* 3-Hydroxypropionyl-CoA <=> Propenoyl-CoA. 3-Hydroxypropionyl-CoA <=> Propenoyl-CoA + H2O (R03045, EC 4.2.1.17). Catalysed by enoyl-CoA hydratase: DVB37_01735; 3-hydroxyacyl-CoA dehydrogenase / enoyl-CoA hydratase / 3-hydroxybutyryl-CoA epimerase: DVB37_18240.
